A KEGG organism pathway
Organism: Gloeobacter kilaueensis (Prokaryotes > Bacteria > Cyanobacteriota > Gloeobacter)
The steps and any description are KEGG's general ones. This genome's genes are matched to them by orthology.

Reaction sequence 1:
Step 1: Pyruvate => (S)-2-Acetolactate. (S)-2-Acetolactate + CO2 <=> 2 Pyruvate (R00226, EC 2.2.1.6). Catalysed by acetolactate synthase I/II/III large subunit: ilvB (GKIL_3090), ilvB (GKIL_3119); acetolactate synthase I/III small subunit: ilvH (GKIL_3739).
Step 2: (S)-2-Acetolactate <=> 3-Hydroxy-3-methyl-2-oxobutanoic acid (R05071, EC 1.1.1.86). Catalysed by ketol-acid reductoisomerase: ilvC (GKIL_0139).
Step 3: 3-Hydroxy-3-methyl-2-oxobutanoic acid => (R)-2,3-Dihydroxy-3-methylbutanoate. (R)-2,3-Dihydroxy-3-methylbutanoate + NADP+ <=> 3-Hydroxy-3-methyl-2-oxobutanoic acid + NADPH + H+ (R04440, EC 1.1.1.86). Catalysed by ketol-acid reductoisomerase: ilvC.
Alternative to steps 2-3: (S)-2-Acetolactate => (R)-2,3-Dihydroxy-3-methylbutanoate. (R)-2,3-Dihydroxy-3-methylbutanoate + NADP+ <=> (S)-2-Acetolactate + NADPH + H+ (R04439, EC 1.1.1.86). Catalysed by ketol-acid reductoisomerase: ilvC.
Step 4: (R)-2,3-Dihydroxy-3-methylbutanoate => 3-Methyl-2-oxobutanoic acid. (R)-2,3-Dihydroxy-3-methylbutanoate <=> 3-Methyl-2-oxobutanoic acid + H2O (R04441, EC 4.2.1.9). Catalysed by dihydroxy-acid dehydratase: ilvD (GKIL_3552).
Step 5: 3-Methyl-2-oxobutanoic acid <=> L-Valine. L-Valine + 2-Oxoglutarate <=> 3-Methyl-2-oxobutanoic acid + L-Glutamate (R01214, EC 2.6.1.42). Catalysed by branched-chain amino acid aminotransferase: dat (GKIL_0490), ilvE (GKIL_3533).
Step 6: New starting compound: 2-Oxobutanoate => (S)-2-Aceto-2-hydroxybutanoate. Pyruvate + 2-Oxobutanoate <=> (S)-2-Aceto-2-hydroxybutanoate + CO2 (R08648, EC 2.2.1.6). Catalysed by acetolactate synthase I/II/III large subunit: ilvB; acetolactate synthase I/III small subunit: ilvH.
Step 7: (S)-2-Aceto-2-hydroxybutanoate <=> (R)-3-Hydroxy-3-methyl-2-oxopentanoate (R05069, EC 1.1.1.86). Catalysed by ketol-acid reductoisomerase: ilvC.
Step 8: (R)-3-Hydroxy-3-methyl-2-oxopentanoate => (R)-2,3-Dihydroxy-3-methylpentanoate. (R)-2,3-Dihydroxy-3-methylpentanoate + NADP+ <=> (R)-3-Hydroxy-3-methyl-2-oxopentanoate + NADPH + H+ (R05068, EC 1.1.1.86). Catalysed by ketol-acid reductoisomerase: ilvC.
Step 9: (R)-2,3-Dihydroxy-3-methylpentanoate => (S)-3-Methyl-2-oxopentanoic acid. (R)-2,3-Dihydroxy-3-methylpentanoate <=> (S)-3-Methyl-2-oxopentanoic acid + H2O (R05070, EC 4.2.1.9). Catalysed by dihydroxy-acid dehydratase: ilvD.
Step 10: (S)-3-Methyl-2-oxopentanoic acid <=> L-Isoleucine. L-Isoleucine + 2-Oxoglutarate <=> (S)-3-Methyl-2-oxopentanoic acid + L-Glutamate (R02199, EC 2.6.1.42). Catalysed by branched-chain amino acid aminotransferase: dat, ilvE.

Reaction sequence 2:
Step 1: L-Glutamate => N-Acetyl-L-glutamate. Acetyl-CoA + L-Glutamate <=> CoA + N-Acetyl-L-glutamate (R00259, EC 2.3.1.1). Catalysed by glutamate N-acetyltransferase / amino-acid N-acetyltransferase: argJ (GKIL_1849).
Step 2: N-Acetyl-L-glutamate => N-Acetyl-L-glutamate 5-phosphate. ATP + N-Acetyl-L-glutamate <=> ADP + N-Acetyl-L-glutamate 5-phosphate (R02649, EC 2.7.2.8). Catalysed by acetylglutamate kinase: argB (GKIL_3098).
Step 3: N-Acetyl-L-glutamate 5-phosphate => N-Acetyl-L-glutamate 5-semialdehyde. N-Acetyl-L-glutamate 5-semialdehyde + Orthophosphate + NADP+ <=> N-Acetyl-L-glutamate 5-phosphate + NADPH + H+ (R03443, EC 1.2.1.38). Catalysed by N-acetyl-gamma-glutamyl-phosphate reductase: argC (GKIL_2728).
Step 4: N-Acetyl-L-glutamate 5-semialdehyde => N-Acetylornithine. N-Acetylornithine + 2-Oxoglutarate <=> N-Acetyl-L-glutamate 5-semialdehyde + L-Glutamate (R02283, EC 2.6.1.11). Catalysed by acetylornithine/N-succinyldiaminopimelate aminotransferase: argD (GKIL_4051).
Step 5: N-Acetylornithine => L-Ornithine. N-Acetylornithine + L-Glutamate <=> L-Ornithine + N-Acetyl-L-glutamate (R02282, EC 2.3.1.35). Catalysed by glutamate N-acetyltransferase / amino-acid N-acetyltransferase: argJ.

Reaction sequence 3:
Step 1: Oxaloacetate + Acetyl-CoA => Citrate. Citrate + CoA <=> Acetyl-CoA + H2O + Oxaloacetate (R00351, EC 2.3.3.1, 2.3.3.5). Catalysed by citrate synthase: gltA (GKIL_1636).
Step 2: Citrate => Isocitrate. Citrate <=> cis-Aconitate + H2O (R01325, EC 4.2.1.3). Catalysed by aconitate hydratase: acnA (GKIL_1801). Then: Isocitrate <=> cis-Aconitate + H2O (R01900, EC 4.2.1.3). Catalysed by aconitate hydratase: acnA. Alternatively: Citrate <=> Isocitrate (R01324, EC 4.2.1.3). Catalysed by aconitate hydratase: acnA.
Step 3: Isocitrate => 2-Oxoglutarate. Isocitrate + NAD+ <=> 2-Oxoglutarate + CO2 + NADH + H+ (R00709, EC 1.1.1.41). Catalysed by isocitrate dehydrogenase (NAD+): icd (GKIL_0806).

Reaction sequence 4:
Step 1: 3-Methyl-2-oxobutanoic acid + Acetyl-CoA => alpha-Isopropylmalate. alpha-Isopropylmalate + CoA <=> Acetyl-CoA + 3-Methyl-2-oxobutanoic acid + H2O (R01213, EC 2.3.3.13). Catalysed by 2-isopropylmalate synthase: leuA (GKIL_1549), leuA (GKIL_3386).
Step 2: alpha-Isopropylmalate => (2R,3S)-3-Isopropylmalate. alpha-Isopropylmalate <=> 2-Isopropylmaleate + H2O (R03968, EC 4.2.1.33). Catalysed by 3-isopropylmalate/(R)-2-methylmalate dehydratase large subunit: leuC (GKIL_0673); 3-isopropylmalate/(R)-2-methylmalate dehydratase small subunit: leuD (GKIL_0672). Then: (2R,3S)-3-Isopropylmalate <=> 2-Isopropylmaleate + H2O (R04001, EC 4.2.1.33). Catalysed by 3-isopropylmalate/(R)-2-methylmalate dehydratase large subunit: leuC; 3-isopropylmalate/(R)-2-methylmalate dehydratase small subunit: leuD.
Step 3: (2R,3S)-3-Isopropylmalate => 4-Methyl-2-oxopentanoate. (2R,3S)-3-Isopropylmalate + NAD+ <=> (2S)-2-Isopropyl-3-oxosuccinate + NADH + H+ (R04426, EC 1.1.1.85). Catalysed by 3-isopropylmalate dehydrogenase: leuB (GKIL_1319). Then: 4-Methyl-2-oxopentanoate + CO2 <=> (2S)-2-Isopropyl-3-oxosuccinate (R01652). Non-enzymatic.

Reaction sequence 5 (genes listed for only part of it):
Step 1: Pyruvate => (R)-2-Methylmalate. Reaction R07399. No gene is listed for this step.
Step 2: (R)-2-Methylmalate => 2-Methylmaleate. (R)-2-Methylmalate <=> 2-Methylmaleate + H2O (R03896, EC 4.2.1.35). Catalysed by 3-isopropylmalate/(R)-2-methylmalate dehydratase large subunit: leuC; 3-isopropylmalate/(R)-2-methylmalate dehydratase small subunit: leuD.
Step 3: 2-Methylmaleate => D-erythro-3-Methylmalate. 2-Methylmaleate + H2O <=> D-erythro-3-Methylmalate (R03898, EC 4.2.1.35). Catalysed by 3-isopropylmalate/(R)-2-methylmalate dehydratase large subunit: leuC; 3-isopropylmalate/(R)-2-methylmalate dehydratase small subunit: leuD.
Step 4: D-erythro-3-Methylmalate => 2-Oxobutanoate. 2-Oxobutanoate + CO2 + NADH + H+ <=> D-erythro-3-Methylmalate + NAD+ (R00994, EC 1.1.1.85). Catalysed by 3-isopropylmalate dehydrogenase: leuB.

Further reactions:
L-Aspartate => 4-Phospho-L-aspartate. ATP + L-Aspartate <=> ADP + 4-Phospho-L-aspartate (R00480, EC 2.7.2.4). Catalysed by aspartate kinase: lysC (GKIL_3437).
4-Phospho-L-aspartate => L-Aspartate 4-semialdehyde. L-Aspartate 4-semialdehyde + Orthophosphate + NADP+ <=> 4-Phospho-L-aspartate + NADPH + H+ (R02291, EC 1.2.1.11). Catalysed by aspartate-semialdehyde dehydrogenase: asd (GKIL_4120).
Links 2-Oxoglutarate + L-Phenylalanine and L-Glutamate + Phenylpyruvate. L-Phenylalanine + 2-Oxoglutarate <=> Phenylpyruvate + L-Glutamate (R00694, EC 2.6.1.1). Catalysed by aspartate aminotransferase: aspB (GKIL_2874).
Links 2-Oxoglutarate + L-Tyrosine and L-Glutamate + 3-(4-Hydroxyphenyl)pyruvate. L-Tyrosine + 2-Oxoglutarate <=> 3-(4-Hydroxyphenyl)pyruvate + L-Glutamate (R00734, EC 2.6.1.1). Catalysed by aspartate aminotransferase: aspB.
2-Oxoglutarate => Succinyl-CoA. 2-Oxoglutarate + CoA + NAD+ <=> Succinyl-CoA + CO2 + NADH + H+ (R08549, EC 1.2.1.105). Catalysed by dihydrolipoyl dehydrogenase: lpd (GKIL_2775).
2-Oxoadipate => Glutaryl-CoA. 2-Oxoadipate + CoA + NAD+ <=> Glutaryl-CoA + CO2 + NADH + H+ (R01933, EC 1.2.1.-). Catalysed by dihydrolipoyl dehydrogenase: lpd.
Pyruvate => Acetyl-CoA. Pyruvate + CoA + NAD+ <=> Acetyl-CoA + CO2 + NADH + H+ (R00209, EC 1.2.1.104). Catalysed by pyruvate dehydrogenase E1 component subunit alpha: pdhA (GKIL_1807); pyruvate dehydrogenase E1 component subunit beta: pdhB (GKIL_1808); dihydrolipoyl dehydrogenase: lpd; pyruvate dehydrogenase E2 component (dihydrolipoyllysine-residue acetyltransferase): aceF (GKIL_2446).
3-Methyl-2-oxobutanoic acid => 2-Methylpropanoyl-CoA. 3-Methyl-2-oxobutanoic acid + CoA + NAD+ <=> 2-Methylpropanoyl-CoA + CO2 + NADH + H+ (R01210, EC 1.2.1.25). Catalysed by dihydrolipoyl dehydrogenase: lpd.
2-Oxobutanoate <=> (S)-2-Aminobutanoate. (S)-2-Aminobutanoate + 2-Oxoglutarate <=> 2-Oxobutanoate + L-Glutamate (R10991, EC 2.6.1.42). Catalysed by branched-chain amino acid aminotransferase: dat, ilvE.
(S)-3-Methyl-2-oxopentanoic acid => (S)-2-Methylbutanoyl-CoA. (S)-3-Methyl-2-oxopentanoic acid + CoA + NAD+ <=> (S)-2-Methylbutanoyl-CoA + CO2 + NADH + H+ (R03171, EC 1.2.1.25). Catalysed by dihydrolipoyl dehydrogenase: lpd.
Oxaloacetate <=> L-Aspartate. L-Aspartate + 2-Oxoglutarate <=> Oxaloacetate + L-Glutamate (R00355, EC 2.6.1.1). Catalysed by aspartate aminotransferase: aspB.
alpha-Isopropylmalate => (2R,3S)-3-Isopropylmalate. (2R,3S)-3-Isopropylmalate <=> alpha-Isopropylmalate (R10170, EC 4.2.1.33). Catalysed by 3-isopropylmalate/(R)-2-methylmalate dehydratase large subunit: leuC; 3-isopropylmalate/(R)-2-methylmalate dehydratase small subunit: leuD.
(2R,3S)-3-Isopropylmalate => 4-Methyl-2-oxopentanoate. (2R,3S)-3-Isopropylmalate + NAD+ <=> 4-Methyl-2-oxopentanoate + CO2 + NADH + H+ (R10052, EC 1.1.1.85). Catalysed by 3-isopropylmalate dehydrogenase: leuB.
4-Methyl-2-oxopentanoate <=> L-Leucine. L-Leucine + 2-Oxoglutarate <=> 4-Methyl-2-oxopentanoate + L-Glutamate (R01090, EC 2.6.1.42). Catalysed by branched-chain amino acid aminotransferase: dat, ilvE.
4-Methyl-2-oxopentanoate => 3-Methylbutanoyl-CoA. 4-Methyl-2-oxopentanoate + CoA + NAD+ <=> 3-Methylbutanoyl-CoA + CO2 + NADH + H+ (R01651, EC 1.2.1.25). Catalysed by dihydrolipoyl dehydrogenase: lpd.
2-(2'-Methylthio)ethylmalic acid <=> 3-(2'-Methylthio)ethylmalic acid (R08620, EC 4.2.1.170). Catalysed by 3-isopropylmalate/(R)-2-methylmalate dehydratase large subunit: leuC.
Links 2-Oxo-5-methylthiopentanoic acid and Homomethionine. 2-Oxo-5-methylthiopentanoic acid + L-Amino acid <=> Homomethionine + 2-Oxo acid (R08622, EC 2.6.1.-). Catalysed by branched-chain amino acid aminotransferase: dat, ilvE.
2-(3'-Methylthio)propylmalic acid <=> 3-(3'-Methylthio)propylmalic acid (R08624, EC 4.2.1.170). Catalysed by 3-isopropylmalate/(R)-2-methylmalate dehydratase large subunit: leuC.
Links 2-Oxo-6-methylthiohexanoic acid and Dihomomethionine. 2-Oxo-6-methylthiohexanoic acid + L-Amino acid <=> Dihomomethionine + 2-Oxo acid (R08626, EC 2.6.1.-). Catalysed by branched-chain amino acid aminotransferase: dat, ilvE.
2-(4'-Methylthio)butylmalic acid <=> 3-(4'-Methylthio)butylmalic acid (R08628, EC 4.2.1.170). Catalysed by 3-isopropylmalate/(R)-2-methylmalate dehydratase large subunit: leuC.
2-(5'-Methylthio)pentylmalic acid <=> 3-(5'-Methylthio)pentylmalic acid (R08634, EC 4.2.1.170). Catalysed by 3-isopropylmalate/(R)-2-methylmalate dehydratase large subunit: leuC.
2-(6'-Methylthio)hexylmalic acid <=> 3-(6'-Methylthio)hexylmalic acid (R08641, EC 4.2.1.170). Catalysed by 3-isopropylmalate/(R)-2-methylmalate dehydratase large subunit: leuC.
2-(7'-Methylthio)heptylmalic acid <=> 3-(7'-Methylthio)heptylmalic acid (R08645, EC 4.2.1.170). Catalysed by 3-isopropylmalate/(R)-2-methylmalate dehydratase large subunit: leuC.

The pathway described above: 2-Oxocarboxylic acid metabolism - Gloeobacter kilaueensis
KEGG pathway glj01210
Class: Pathway map

Modules complete in this genome:
Valine/isoleucine biosynthesis, pyruvate => valine / 2-oxobutanoate => isoleucine (M00019)
Ornithine biosynthesis, glutamate => ornithine (M00028)
Citrate cycle, first carbon oxidation, oxaloacetate => 2-oxoglutarate (M00010)
Leucine biosynthesis, 2-oxoisovalerate => 2-oxoisocaproate (M00432)
Pyruvate oxidation, pyruvate => acetyl-CoA (M00307)
